Pyrimidine metabolism in Taylorella equigenitalis (strain MCE9)
Subsystem of Path2Models BMID000000142020, a genome-scale metabolic model of Taylorella equigenitalis (strain MCE9). It holds 53 reactions and 62 genes.
The model assigns no subsystems; reactions are grouped by the KEGG pathway of their KEGG reaction, so a group may be only a fragment of its pathway. Arrows are two-way because the pipeline did not curate directions.

- UDP + ADP <=> ATP + UMP(2-) in the intracellular. ATP:UMP phosphotransferase (EC 2.7.4.14, 2.7.4.22, 2.7.4.25, 2.7.4.4), encoded by TEQUI_1402 or TEQUI_1162 or MetaCyc_GHXS_1402_MONOMER or MetaCyc_GHXS_1162_MONOMER.
- uracil + 5-phosphoribosyl diphosphate <=> diphosphate(3-) + UMP(2-) in the intracellular. UMP:diphosphate phospho-alpha-D-ribosyltransferase (EC 2.4.2.9), encoded by TEQUI_0361 or MetaCyc_GHXS_361_MONOMER.
- orotate + 5-phosphoribosyl diphosphate <=> diphosphate(3-) + orotidine 5'-phosphate(3-) in the intracellular. Orotidine-5'-phosphate:diphosphate phospho-alpha-D-ribosyl-transferase (EC 2.4.2.10), encoded by TEQUI_0448 or MetaCyc_GHXS_448_MONOMER.
- H(+) + orotidine 5'-phosphate(3-) <=> CO(2) + UMP(2-) in the intracellular. orotidine-5'-phosphate carboxy-lyase (UMP-forming) (EC 4.1.1.23), encoded by TEQUI_0971 or MetaCyc_GHXS_971_MONOMER.
- H2O + UMP(2-) <=> uridine + phosphate in the intracellular. Uridine 5'-monophosphate phosphohydrolase (EC 3.1.3.1, 3.1.3.2, 3.1.3.25, 3.1.3.31, 3.1.3.5, 3.1.4.16), encoded by TEQUI_1554.
- H(+) + uridine + GTP <=> H(+) + GDP(2-) + UMP(2-) in the intracellular. GTP:uridine 5'-phosphotransferase (EC 2.7.1.48), no gene assigned.
- H(+) + cytidine + GTP <=> H(+) + GDP(2-) + CMP in the intracellular. GTP:cytidine 5'-phosphotransferase (EC 2.7.1.-, 2.7.1.48), no gene assigned.
- H(+) + diphosphate(3-) + UMP(2-) <=> UTP (3-) + H2O in the intracellular. Uridine triphosphate pyrophosphohydrolase (EC 3.1.3.31, 3.1.4.1, 3.6.1.19, 3.6.1.23, 3.6.1.8, 3.6.1.9), encoded by TEQUI_0075.
- diphosphate(3-) + A 3'-phosphopolynucleotide <=> UTP (3-) + A 3'-phosphopolynucleotide in the intracellular. UTP:RNA uridylyltransferase (EC 2.7.7.48, 2.7.7.52, 2.7.7.6), encoded by TEQUI_0527 or TEQUI_0605 or TEQUI_0606 or TEQUI_1317.
- UDP + A 3'-phosphopolynucleotide <=> A 3'-phosphopolynucleotide + phosphate in the intracellular. polyribonucleotide:phosphate uridylyltransferase (EC 2.7.7.8), encoded by TEQUI_0189.
- A 3'-phosphopolynucleotide + CTP(3-) <=> diphosphate(3-) + A 3'-phosphopolynucleotide in the intracellular. CTP:RNA cytidylyltransferase (DNA-directed) (EC 2.7.7.48, 2.7.7.6), encoded by TEQUI_0527 or TEQUI_0605 or TEQUI_0606 or TEQUI_1317.
- CDP + A 3'-phosphopolynucleotide <=> A 3'-phosphopolynucleotide + phosphate in the intracellular. polyribonucleotide:phosphate cytidylyltransferase (EC 2.7.7.8), encoded by TEQUI_0189.
- diphosphate(3-) + DNA <=> dCTP(3-) + DNA in the intracellular. Deoxycytidine triphosphate:DNA deoxynucleotidyltransferase (DNA-directed) (EC 2.7.7.7), encoded by TEQUI_0095 or TEQUI_0244 or TEQUI_0629 or TEQUI_0914 or TEQUI_0915 or TEQUI_1110 or TEQUI_1185 or TEQUI_1335 or TEQUI_1427.
- H(+) + ATP + dCDP <=> dCTP(3-) + ADP in the intracellular. ATP:dCDP phosphotransferase (EC 2.7.4.6), encoded by TEQUI_1536 or MetaCyc_GHXS_1536_MONOMER.
- H(+) + H2O + dCTP(3-) <=> NH4(+) + dUTP(3-) in the intracellular. dCTP aminohydrolase (EC 3.5.4.13, 3.5.4.14), encoded by TEQUI_0934 or MetaCyc_GHXS_934_MONOMER.
- H2O + dUTP(3-) <=> H(+) + diphosphate(3-) + dUMP in the intracellular. dUTP nucleotidohydrolase (EC 3.6.1.19, 3.6.1.23), encoded by TEQUI_0056 or TEQUI_0075 or MetaCyc_GHXS_56_MONOMER.
- dUDP + ADP <=> dUMP + ATP in the intracellular. ATP:dUMP phosphotransferase (EC 2.7.4.14, 2.7.4.22, 2.7.4.25, 2.7.4.4, 2.7.4.9, 2.7.4.-), encoded by TEQUI_1426.
- (6R)-5,10-methylenetetrahydrofolate + dUMP <=> dTMP + dihydrofolate(2-) in the intracellular. 5,10-Methylenetetrahydrofolate:dUMP C-methyltransferase (EC 2.1.1.45), encoded by TEQUI_0940 or MetaCyc_GHXS_940_MONOMER.
- dTDP + ADP <=> dTMP + ATP in the intracellular. ATP:dTMP phosphotransferase (EC 2.7.4.12, 2.7.4.9), encoded by TEQUI_1426 or MetaCyc_GHXS_1426_MONOMER.
- H2O + dTMP <=> thymidine + phosphate in the intracellular. Thymidylate 5'-phosphohydrolase (EC 3.1.3.35, 3.1.3.5), encoded by TEQUI_1554.
- H(+) + dTMP + ADP <=> ATP + thymidine in the intracellular. ATP:thymidine 5'-phosphotransferase (EC 2.7.1.21), no gene assigned.
- thymidine + phosphate <=> thymine + 2-deoxy-alpha-D-ribose 1-phosphate(2-) in the intracellular. thymidine:phosphate deoxy-alpha-D-ribosyltransferase (EC 2.4.2.2, 2.4.2.4), no gene assigned.
- diphosphate(3-) + DNA <=> dTTP(3-) + DNA in the intracellular. deoxythymidine triphosphate:DNA deoxynucleotidyltransferase (DNA-directed) (EC 2.7.7.7), encoded by TEQUI_0095 or TEQUI_0244 or TEQUI_0629 or TEQUI_0914 or TEQUI_0915 or TEQUI_1110 or TEQUI_1185 or TEQUI_1335 or TEQUI_1427.
- H(+) + dTDP + ATP <=> dTTP(3-) + ADP in the intracellular. ATP:dTDP phosphotransferase (EC 2.7.4.6), encoded by TEQUI_1536 or MetaCyc_GHXS_1536_MONOMER.
- H(+) + ATP + dUDP <=> dUTP(3-) + ADP in the intracellular. ATP:dUDP phosphotransferase (EC 2.7.4.6), encoded by TEQUI_1536.
- H(+) + H2O + CTP(3-) <=> UTP (3-) + NH4(+) in the intracellular. CTP aminohydrolase (EC 3.5.4.13), encoded by TEQUI_0934.
- 2 H(+) + CTP(3-) + ADP + phosphate <=> UTP (3-) + NH4(+) + ATP in the intracellular. UTP:ammonia ligase (ADP-forming) (EC 6.3.4.2), encoded by TEQUI_0013.
- H(+) + H2O + cytosine <=> NH4(+) + uracil in the intracellular. Cytosine aminohydrolase (EC 3.5.4.1), no gene assigned.
- H(+) + H2O + cytidine <=> NH4(+) + uridine in the intracellular. Cytidine aminohydrolase (EC 3.5.4.5), no gene assigned.
- uridine + phosphate <=> uracil + alpha-D-ribose 1-phosphate(2-) in the intracellular. Uridine:phosphate alpha-D-ribosyltransferase (EC 2.4.2.2, 2.4.2.3), no gene assigned.
- H2O + pseudouridine 5'-phosphate(2-) <=> uracil + D-ribose 5-phosphate in the intracellular. uracil hydro-lyase (adding D-ribose 5-phosphate;pseudouridine-5'-phosphate-forming) (EC 3.2.-.-, 4.2.1.70), encoded by MetaCyc_GHXS_37_MONOMER or MetaCyc_GHXS_42_MONOMER or MetaCyc_GHXS_1090_MONOMER or MetaCyc_GHXS_1453_MONOMER or MetaCyc_GHXS_1480_MONOMER.
- H(+) + ADP + UMP(2-) <=> uridine + ATP in the intracellular. ATP:uridine 5'-phosphotransferase (EC 2.7.1.48), no gene assigned.
- H(+) + UDP + ATP <=> UTP (3-) + ADP in the intracellular. ATP:UDP phosphotransferase (EC 2.7.4.6), encoded by TEQUI_1536 or MetaCyc_GHXS_1536_MONOMER.
- 2 H(+) + CTP(3-) + ADP + L-glutamate + phosphate <=> UTP (3-) + H2O + ATP + L-glutamine zwitterion in the intracellular. UTP:L-glutamine amido-ligase (ADP-forming) (EC 6.3.4.2), encoded by TEQUI_0013 or MetaCyc_GHXS_13_MONOMER.
- H2O + 2 ATP + L-glutamine zwitterion + bicarbonate <=> 2 H(+) + carbamoyl phosphate(2-) + 2 ADP + L-glutamate + phosphate in the intracellular. hydrogen-carbonate:L-glutamine amido-ligase (ADP-forming, carbamate-phosphorylating) (EC 6.3.5.5), encoded by TEQUI_0239 or TEQUI_0240 or MetaCyc_GHXS_239_MONOMER or MetaCyc_GHXS_240_MONOMER.
- H(+) + N-carbamoyl-L-aspartate(2-) + phosphate <=> carbamoyl phosphate(2-) + L-aspartate(1-) in the intracellular. carbamoyl-phosphate:L-aspartate carbamoyltransferase (EC 2.1.3.2), encoded by TEQUI_0416 or MetaCyc_GHXS_416_MONOMER.
- H(+) + H(+) + UDP + phosphate <=> UTP (3-) + H2O in the intracellular. UTP phosphohydrolase (EC 3.1.3.31, 3.1.3.8, 3.6.1.15, 3.6.1.28, 3.6.1.3, 3.6.1.39, 3.6.1.5, 3.6.1.6, 3.6.1.9, 3.6.3.44, 3.6.4.1, 3.6.4.12, 3.6.4.13, 3.6.4.2, 3.6.4.8, 3.6.4.9), no gene assigned.
- orotate + succinate(2-) <=> (S)-dihydroorotate + fumarate(2-) in the intracellular. (S)-dihydroorotate:fumarate oxidoreductase (EC 1.3.98.1), encoded by TEQUI_0271 or MetaCyc_GHXS_271_MONOMER.
- H2O + (S)-dihydroorotate <=> H(+) + N-carbamoyl-L-aspartate(2-) in the intracellular. (S)-dihydroorotate amidohydrolase (EC 3.5.2.3), encoded by TEQUI_0415 or TEQUI_1026 or MetaCyc_GHXS_415_MONOMER or MetaCyc_GHXS_1026_MONOMER.
- orotate + a quinol <=> a quinone + (S)-dihydroorotate in the intracellular. (S)-dihydroorotate:quinone oxidoreductase (EC 1.3.5.2), encoded by TEQUI_0271.
- H(+) + NADH(2-) + orotate <=> (S)-dihydroorotate + NAD(+) in the intracellular. (S)-dihydroorotate:NAD+ oxidoreductase (EC 1.3.1.14, 1.3.3.2, 1.3.99.11), encoded by TEQUI_0271.
- H2O + CMP <=> cytidine + phosphate in the intracellular. Cytidine-5'-monophosphate phosphohydrolase (EC 3.1.3.1, 3.1.3.2, 3.1.3.5), encoded by TEQUI_1554.
- H(+) + CMP + ADP <=> ATP + cytidine in the intracellular. ATP:cytidine 5'-phosphotransferase (EC 2.7.1.-, 2.7.1.48, 2.7.1.76), no gene assigned.
- H(+) + pseudouridine 5'-phosphate(2-) + ADP <=> ATP + pseudouridine in the intracellular. ATP:pseudouridine 5'-phosphotransferase (EC 2.7.1.83), no gene assigned.
- thioredoxin + UDP <=> thioredoxin disulfide + H2O + dUDP in the intracellular. 2'-Deoxyuridine 5'-diphosphate:oxidized-thioredoxin 2'-oxidoreductase (EC 1.17.4.1), encoded by TEQUI_1487 or TEQUI_1488 or MetaCyc_GHXS_1487_MONOMER or MetaCyc_GHXS_1488_MONOMER.
- H(+) + thioredoxin disulfide + NADPH <=> thioredoxin + NADP(+) in the intracellular. NADPH:oxidized-thioredoxin oxidoreductase (EC 1.6.4.5, 1.8.1.9), encoded by TEQUI_0201 or MetaCyc_GHXS_201_MONOMER or MetaCyc_GHXS_906_MONOMER.
- thioredoxin + CDP <=> thioredoxin disulfide + H2O + dCDP in the intracellular. 2'-Deoxycytidine diphosphate:oxidized-thioredoxin 2'-oxidoreductase (EC 1.17.4.1), encoded by TEQUI_1487 or TEQUI_1488.
- dCDP + ADP <=> dCMP(2-) + ATP in the intracellular. ATP:dCMP phosphotransferase (EC 2.7.4.14, 2.7.4.25, 2.7.4.-), encoded by TEQUI_1162 or MetaCyc_GHXS_1162_MONOMER.
- H2O + dCMP(2-) <=> 2'-deoxycytidine + phosphate in the intracellular. 2'-Deoxycytidine 5'-monophosphate phosphohydrolase (EC 3.1.3.-, 3.1.3.5), encoded by TEQUI_1554.
- H2O + dCDP <=> H(+) + dCMP(2-) + phosphate in the intracellular. dCDP nucleotidohydrolase (EC 3.6.1.12, 3.6.1.15, 3.6.1.19, 3.6.1.6, 3.6.1.9), encoded by TEQUI_1162.
- H(+) + CDP + ATP <=> CTP(3-) + ADP in the intracellular. ATP:CDP phosphotransferase (EC 2.7.4.3, 2.7.4.6), encoded by TEQUI_1536 or MetaCyc_GHXS_1536_MONOMER.
- H2O + CTP(3-) <=> H(+) + CDP + phosphate in the intracellular. CTP phosphohydrolase (EC 3.1.3.2, 3.1.3.8, 3.1.4.16, 3.1.4.37, 3.6.1.15, 3.6.1.28, 3.6.1.3, 3.6.1.5, 3.6.1.6, 3.6.1.9, 3.6.3.44, 3.6.4.1, 3.6.4.12, 3.6.4.13, 3.6.4.2, 3.6.4.8, 3.6.4.9), no gene assigned.
- CDP + ADP <=> ATP + CMP in the intracellular. ATP:CMP phosphotransferase (EC 2.7.4.14, 2.7.4.25, 2.7.4.3), encoded by TEQUI_1162 or MetaCyc_GHXS_1162_MONOMER.